Organism: Fusobacterium periodonticum
Category: Metabolite Pathway / Metabolic
Propagated by homology from SMP0653515

Description:
The metabolism of 1-Acyl-sn-glycero-3-phosphoethanolamine compounds represents a tightly coordinated sequence of biosynthetic and degradative processes that connect lipid metabolism with central carbon pathways such as glycolysis. The pathway typically begins with the formation of glycerol 3-phosphate, generated through the NADPH-dependent reduction of dihydroxyacetone phosphate (DHAP) by glycerol-3-phosphate dehydrogenase, linking the lipid pathway to glycolytic intermediates. This glycerol 3-phosphate then serves as a foundational scaffold for phospholipid biosynthesis. In the first acylation step, glycerol-3-phosphate acyltransferase transfers an acyl group from a corresponding acyl-CoA (such as lauroyl-, myristoyl-, or palmitoyl-CoA) to the sn-1 position, producing a lysophosphatidic acid (LysoPA) species. A second acyl chain, typically unsaturated, is added at the sn-2 position by 1-acylglycerol-3-phosphate O-acyltransferase, forming a fully acylated phosphatidic acid (PA). This PA is then activated by CDP-diglyceride synthetase using cytidine triphosphate (CTP) to yield CDP-diacylglycerol (CDP-DG), a key intermediate in the biosynthesis of phospholipids. Through the action of phosphatidylserine synthase, L-serine is incorporated to form phosphatidylserine (PS), which is subsequently decarboxylated by phosphatidylserine decarboxylase to produce phosphatidylethanolamine (PE). This PE can then undergo N-acylation of its ethanolamine headgroup, catalyzed by phospholipase A1, which transfers an additional acyl group (often saturated) from an acyl-CoA to form 1-Acyl-sn-glycero-3-phosphoethanolamine (N-acyl-PE). At this point, the N-acyl-PE molecule may function as a membrane-associated signaling or structural lipid. However, it can also be routed back into central metabolism. Glycerophosphoryl diester phosphodiesterase hydrolyzes the compound to yield 1-acyl-sn-glycerol 3-phosphate, ethanolamine, and a proton. The liberated ethanolamine is further catabolized by ethanolamine ammonia-lyase, which converts it into acetaldehyde and ammonia. Acetaldehyde is then oxidized by acetaldehyde dehydrogenase in the presence of NAD⁺ and Coenzyme A to form acetyl-CoA, a core metabolic intermediate that feeds directly into the TCA cycle or glycolysis via the acetyl-CoA.

Pathway: 2-Acyl-sn-glycero-3-phosphoethanolamine (N-C14:0) metabolism (SMP0682192)